KBase model GCF_000012805.1: Lipopolysaccharide biosynthesis
Organism: Nitrosococcus oceani ATCC 19707
18 reactions and 11 genes.
The model file names no subsystems; reactions are grouped by the subsystem or pathway that their identifiers have in BiGG, VMH, KEGG or MetaCyc, so a group may be only a fragment of its pathway.

1. phosphoenolpyruvate:D-arabinose-5-phosphate C-(1-carboxyvinyl)transferase (phosphate-hydrolysing, 2-carboxy-2-oxoethyl-forming) (rxn02331_c0), EC 2.5.1.55, 4.1.2.16
   H2O + Phosphoenolpyruvate + D-Arabinose5-phosphate → Phosphate + 3-Deoxy-D-manno-octulosonate8-phosphate  (cytosol)
   Genes: NOC_RS04635
   KEGG R03254

2. 3-Deoxy-D-manno-octulosonate-8-phosphate 8-phosphohydrolase (rxn02404_c0), EC 3.1.3.45
   H2O + 3-Deoxy-D-manno-octulosonate8-phosphate → Phosphate + KDO  (cytosol)
   Genes: NOC_RS14795
   KEGG R03350

3. CTP:3-deoxy-D-manno-octulosonate cytidylyltransferase (rxn02405_c0), EC 2.7.7.38
   CTP + KDO → PPi + H+ + CMP-KDO  (cytosol)
   Genes: NOC_RS15055
   KEGG R03351

4. CMP-3-deoxy-D-manno-oct-2-ulosonate:(KDO)-lipid IVA 3-deoxy-D-manno-oct-2-ulosonate transferase (rxn03439_c0), EC 2.4.99.13
   CMP-KDO + KDO-lipid IV(A) → CMP + H+ + kdo2-lipid iva  (cytosol)
   KEGG R06285

5. Endotoxin Synthesis (lauroyl transferase) (rxn06865_c0), EC 2.3.1.-, 2.3.1.241
   kdo2-lipid iva + Dodecanoyl-ACP → Lauroyl-KDO2-lipid IV(A) + ACP  (cytosol)
   KEGG R05146

6. Endotoxin Synthesis (myristoyl transferase) (rxn06848_c0), EC 2.3.1.-
   Lauroyl-KDO2-lipid IV(A) + Myristoyl-ACP → kdo2-lipid a + ACP  (cytosol)
   KEGG R05075

7. CMP-3-deoxy-D-manno-oct-2-ulosonate:lipid IVA 3-deoxy-D-manno-oct-2-ulosonate transferase (rxn03182_c0), EC 2.4.99.12
   CMP-KDO + Lipid IV(A) → CMP + H+ + KDO-lipid IV(A)  (cytosol)
   KEGG R04658

8. (R)-3-Hydroxytetradecanoly-[acyl-carrier-protein]:UDP-N-acetyl-glucosamine 3-O-(3-hydroxytetradecanoyl)transferase (rxn06729_c0), EC 2.3.1.129
   UDP-N-acetylglucosamine + H+ + HMA → UDP-3-O-(beta-hydroxymyristoyl)-N-acetylglucosamine + ACP  (cytosol)
   Genes: NOC_RS04470 and NOC_RS09455
   KEGG R04567

9. UDP-3-O-[(3R)-3-hydroxymyristoyl]-N-acetylglucosamine amidohydrolase (rxn03146_c0), EC 3.5.1.108
   H2O + UDP-3-O-(beta-hydroxymyristoyl)-N-acetylglucosamine ⇌ Acetate + UDP-3-O-(beta-hydroxymyristoyl)-D-glucosamine  (cytosol)
   Genes: NOC_RS15125
   KEGG R04587

10. (3R)-3-hydroxymyristoyl-[acyl-carrier protein]:UDP-3-O-[(3R)-3-hydroxymyristoyl]-alpha-D-glucosamine N-acetyltransferase (rxn06723_c0), EC 2.3.1.191
   UDP-3-O-(beta-hydroxymyristoyl)-D-glucosamine + HMA → UDP-2,3-bis(3-hydroxytetradecanoyl)glucosamine + ACP  (cytosol)
   Genes: NOC_RS01375
   KEGG R04550

11. UDP-2,3-bis(3-hydroxytetradecanoyl)glucosamine:2,3-bis-(3-hydroxytetradecanoyl)-alpha-D-glucosaminyl-1-phosphate 2,3-bis(3-hydroxytetradecanoyl)-glucosaminyltransferase (rxn03159_c0), EC 2.4.1.182
   UDP-2,3-bis(3-hydroxytetradecanoyl)glucosamine + Lipid X ⇌ UDP + Lipid A disaccharide  (cytosol)
   Genes: NOC_RS09460
   KEGG R04606

12. ATP:2,3,2',3'-tetrakis(3-hydroxytetradecanoyl)-D-glucosaminyl-beta-D-1,6-glucosaminyl-alpha-phosphate 4-O'-phosphotransferase (rxn03181_c0), EC 2.7.1.130
   ATP + Lipid A disaccharide ⇌ ADP + H+ + Lipid IV(A)  (cytosol)
   Genes: NOC_RS14210
   KEGG R04657

13. UDP-2,3-bis[(3R)-3-hydroxymyristoyl]-alpha-D-glucosamine 2,3-bis[(3R)-3-hydroxymyristoyl]-beta-D-glucosaminyl 1-phosphate phosphohydrolase (rxn03130_c0), EC 3.6.1.54
   H2O + UDP-2,3-bis(3-hydroxytetradecanoyl)glucosamine → 2 H+ + UMP + Lipid X  (cytosol)
   Genes: NOC_RS12050
   KEGG R04549

14. D-glycero-beta-D-manno-heptose-7-phosphate aldose-ketose-isomerase (rxn03917_c0), EC 5.3.1.28
   Sedoheptulose7-phosphate → D-Glycero-D-manno-heptose7-phosphate  (cytosol)
   KEGG R09768

15. ATP:D-glycero-beta-D-manno-heptose 7-phosphate 1-phosphotransferase (rxn03918_c0), EC 2.7.1.167
   ATP + D-Glycero-D-manno-heptose7-phosphate → ADP + H+ + D-Glycero-D-manno-heptose1-7-bisphosphate  (cytosol)
   KEGG R05646

16. D-glycero-beta-D-manno-heptose 1,7-bisphosphate 7-phosphohydrolase (rxn03919_c0), EC 3.1.3.82
   H2O + D-Glycero-D-manno-heptose1-7-bisphosphate → Phosphate + D-Glycero-D-manno-heptose1-phosphate  (cytosol)
   KEGG R05647

17. ATP:D-glycero-beta-D-manno-heptose 1-phosphate adenylyltransferase (rxn03916_c0), EC 2.7.7.70
   ATP + D-Glycero-D-manno-heptose1-phosphate → PPi + ADP-D-glycero-D-manno-heptose  (cytosol)
   KEGG R05644

18. ADP-D-glycero-D-manno-heptose 6-epimerase (rxn03511_c0), EC 5.1.3.20
   ADP-D-glycero-D-manno-heptose ⇌ ADP-L-glycero-D-manno-heptose  (cytosol)
   Genes: NOC_RS13905
   KEGG R05176

Genes: NOC_RS14210, NOC_RS04635, NOC_RS14795, NOC_RS09460, NOC_RS01375, NOC_RS15125, NOC_RS15055, NOC_RS04470, NOC_RS09455, NOC_RS12050, NOC_RS13905